bg11-EX_photon_e:478.046-control_7h_30Context_Model (extrevaro/e-merlin): Exchange and demand reactions
Organism: an organism or community that the file does not name
19 reactions.

Boundary reactions, extracellular space, enters the system: Light.
Boundary reactions, extracellular space, both ways: Calcium; Co2+; H+; H2O; O2; CO2; Nitrate; Potassium; Sulfate; Phosphate; Molybdate; Iron (Fe3+); Fe2+; Sodium; Manganese; Magnesium; Copper; Zinc.